Pathway: Ribosome - Chlamydia trachomatis L2b/Ams5
KEGG pathway ctlz03010
Organism: Chlamydia trachomatis L2b/Ams5 (Prokaryotes > Bacteria > Chlamydiota > Chlamydia)
Projected from a reference pathway through KEGG orthologs, so not all of it need apply to this organism.
Class: Genetic Information Processing > Translation

Genes:
- L2BAMS5_00782: 16S ribosomal RNA [K01977]
- L2BAMS5_00795: 16S ribosomal RNA [K01977]
- L2BAMS5_00783: 23S ribosomal RNA [K01980]
- L2BAMS5_00796: 23S ribosomal RNA [K01980]
- L2BAMS5_00784: 5S ribosomal RNA [K01985]
- L2BAMS5_00797: 5S ribosomal RNA [K01985]
- L2BAMS5_00099: 30S ribosomal protein S1 [K02945]
- L2BAMS5_00718: 30S ribosomal protein S2 [K02967]
- L2BAMS5_00549: 30S ribosomal protein S3 [K02982]
- L2BAMS5_00657: 30S ribosomal protein S4 [K02986]
- L2BAMS5_00539: 30S ribosomal protein S5 [K02988]
- L2BAMS5_00851: 30S ribosomal protein S6 [K02990]
- L2BAMS5_00457: 30S ribosomal protein S7 [K02992]
- L2BAMS5_00542: 30S ribosomal protein S8 [K02994]
- L2BAMS5_00128: 30S ribosomal protein S9 [K02996]
- L2BAMS5_00455: 30S ribosomal protein S10 [K02946]
- L2BAMS5_00535: 30S ribosomal protein S11 [K02948]
- L2BAMS5_00458: 30S ribosomal protein S12 [K02950]
- L2BAMS5_00536: 30S ribosomal protein S13 [K02952]
- L2BAMS5_00836: 30S ribosomal protein S14 [K02954]
- L2BAMS5_00898: 30S ribosomal protein S15 [K02956]
- L2BAMS5_00028: 30S ribosomal protein S16 [K02959]
- L2BAMS5_00546: 30S ribosomal protein S17 [K02961]
- L2BAMS5_00852: 30S ribosomal protein S18 [K02963]
- L2BAMS5_00551: 30S ribosomal protein S19 [K02965]
- L2BAMS5_00648: 30S ribosomal protein S20 [K02968]
- L2BAMS5_00354: 30S ribosomal protein S21 [K02970]
- L2BAMS5_00324: 50S ribosomal protein L1 [K02863]
- L2BAMS5_00552: 50S ribosomal protein L2 [K02886]
- L2BAMS5_00555: 50S ribosomal protein L3 [K02906]
- L2BAMS5_00554: 50S ribosomal protein L4 [K02926]
- L2BAMS5_00543: 50S ribosomal protein L5 [K02931]
- L2BAMS5_00541: 50S ribosomal protein L6 [K02933]
- L2BAMS5_00853: 50S ribosomal protein L9 [K02939]
- L2BAMS5_00323: 50S ribosomal protein L10 [K02864]
- L2BAMS5_00325: 50S ribosomal protein L11 [K02867]
- L2BAMS5_00322: 50S ribosomal protein L7/L12 [K02935]
- L2BAMS5_00127: 50S ribosomal protein L13 [K02871]
- L2BAMS5_00545: 50S ribosomal protein L14 [K02874]
- L2BAMS5_00538: 50S ribosomal protein L15 [K02876]
- L2BAMS5_00548: 50S ribosomal protein L16 [K02878]
- L2BAMS5_00533: 50S ribosomal protein L17 [K02879]
- L2BAMS5_00540: 50S ribosomal protein L18 [K02881]
- L2BAMS5_00030: 50S ribosomal protein L19 [K02884]
- L2BAMS5_00889: 50S ribosomal protein L20 [K02887]
- L2BAMS5_00436: 50S ribosomal protein L21 [K02888]
- L2BAMS5_00550: 50S ribosomal protein L22 [K02890]
- L2BAMS5_00553: 50S ribosomal protein L23 [K02892]
- L2BAMS5_00544: 50S ribosomal protein L24 [K02895]
- L2BAMS5_00849: 50S ribosomal protein L25/general stress protein Ctc [K02897]
- L2BAMS5_00435: 50S ribosomal protein L27 [K02899]
- L2BAMS5_00087: 50S ribosomal protein L28 [K02902]
- L2BAMS5_00547: 50S ribosomal protein L29 [K02904]
- L2BAMS5_00024: 50S ribosomal protein L31 type B [K02909]
- L2BAMS5_00862: 50S ribosomal protein L32 [K02911]
- L2BAMS5_00154: 50S ribosomal protein L33 [K02913]
- L2BAMS5_00888: 50S ribosomal protein L35 [K02916]
- L2BAMS5_00835: 50S ribosomal protein L36 [K02919]
